Ubiquinone and other terpenoid-quinone biosynthesis in Yarrowia lipolytica
Subsystem of Genome-scale model of Yarrowia lipolytica W29 (Ampholyt/ppa-yli-comparison), a genome-scale metabolic model of Yarrowia lipolytica. It holds 10 reactions and 10 genes.

1. 3-hexaprenyl-4,5-dihydroxybenzoate hydroxylase
   3-hexaprenyl-4-hydroxybenzoic acid_C37H54O3 + 0.5 oxygen_O2 → 3-hexaprenyl-4,5-dihydroxybenzoic acid_C37H53O4  (cytosol)

2. CAAX farnesyltransferase, EC 2.5.1.39
   4-hydroxybenzoate_C7H6O3 + nonaprenyl diphosphate_C45H76O7P2 ⇌ 2 H+_p+1 + diphosphate_H4O7P2 + nonaprenyl 4-hydroxybenzoate  (cytosol)
   Genes: COBRAProtein224 [YALI1D17983g] and COBRAProtein223 [YALI1B21088g]

3. S-adenosyl-L-methionine:3-hexaprenyl-4,5-dihydroxylate O-methyltransferase, EC 2.1.1.114
   S-adenosyl-L-methionine_C15H22N6O5S + 3-hexaprenyl-4,5-dihydroxybenzoic acid_C37H53O4 → H+_p+1 + S-adenosyl-L-homocysteine_C14H20N6O5S + 3-hexaprenyl-4-hydroxy-5-methoxybenzoic acid_C38H55O4  (mitochondria)
   Genes: COBRAProtein29 [YALI1F34625g] and COBRAProtein25 [YALI1B20527g] and COBRAProtein24 [YALI1A08781g] and COBRAProtein30 [YALI1F34675g] and COBRAProtein27 [YALI1C25352g] and COBRAProtein26 [YALI1B20835g] and COBRAProtein28 [YALI1E18269g]

4. 3-hexaprenyl-4-hydroxy-5-methoxybenzoate decarboxylase
   H+_p+1 + 3-hexaprenyl-4-hydroxy-5-methoxybenzoic acid_C38H55O4 → carbon dioxide_CO2 + 2-hexaprenyl-6-methoxyphenol_C37H56O2  (mitochondria)

5. 2-hexaprenyl-6-methoxyphenol monooxygenase, EC 1.14.13.-
   2-hexaprenyl-6-methoxyphenol_C37H56O2 + oxygen_O2 → H2O_H2O + 2-hexaprenyl-6-methoxy-1,4-benzoquinone_C37H54O3  (mitochondria)
   Genes: COBRAProtein29 [YALI1F34625g] and COBRAProtein25 [YALI1B20527g] and COBRAProtein24 [YALI1A08781g] and COBRAProtein30 [YALI1F34675g] and COBRAProtein27 [YALI1C25352g] and COBRAProtein26 [YALI1B20835g] and COBRAProtein28 [YALI1E18269g]

6. 4-hydroxybenzoate formation, EC 3.1.2.23
   H2O_H2O + 4-hydroxybenzoyl-CoA → H+_p+1 + coenzyme A_C21H36N7O16P3S + 4-hydroxybenzoate_C7H6O3  (mitochondria)

7. hydroxybenzoate octaprenyltransferase, EC 2.5.1.39
   4-hydroxybenzoate_C7H6O3 + hexaprenyl diphosphate_C30H52O7P2 → diphosphate_H4O7P2 + 3-hexaprenyl-4-hydroxybenzoic acid_C37H54O3  (mitochondria)
   Genes: COBRAProtein434 [YALI1F08349g]

8. hexaprenyldihydroxybenzoate methyltransferase, EC 2.1.1.114
   H+_p+1 + S-adenosyl-L-methionine_C15H22N6O5S + 2-hexaprenyl-5-hydroxy-6-methoxy-3-methyl-1,4-benzoquinone_C38H56O4 → S-adenosyl-L-homocysteine_C14H20N6O5S + ubiquinol-6_C39H60O4  (mitochondria)
   Genes: COBRAProtein29 [YALI1F34625g] and COBRAProtein25 [YALI1B20527g] and COBRAProtein24 [YALI1A08781g] and COBRAProtein30 [YALI1F34675g] and COBRAProtein27 [YALI1C25352g] and COBRAProtein26 [YALI1B20835g] and COBRAProtein28 [YALI1E18269g]

9. quinone oxidoreductase, EC 1.14.13.-
   H+_p+1 + NADH_C21H29N7O14P2 + 2-hexaprenyl-6-methoxy-3-methyl-1,4-benzoquinone_C38H56O3 + oxygen_O2 → H2O_H2O + NAD_C21H27N7O14P2 + 2-hexaprenyl-5-hydroxy-6-methoxy-3-methyl-1,4-benzoquinone_C38H56O4  (mitochondria)
   Genes: COBRAProtein29 [YALI1F34625g] and COBRAProtein25 [YALI1B20527g] and COBRAProtein24 [YALI1A08781g] and COBRAProtein30 [YALI1F34675g] and COBRAProtein27 [YALI1C25352g] and COBRAProtein26 [YALI1B20835g] and COBRAProtein28 [YALI1E18269g]

10. 2-hexaprenyl-6-methoxy-1,4-benzoquinone methyltransferase, EC 2.1.1.201
   2-hexaprenyl-6-methoxy-1,4-benzoquinone_C37H54O3 + S-adenosyl-L-methionine_C15H22N6O5S → H+_p+1 + 2-hexaprenyl-6-methoxy-3-methyl-1,4-benzoquinone_C38H56O3 + S-adenosyl-L-homocysteine_C14H20N6O5S  (mitochondria)
   Genes: COBRAProtein29 [YALI1F34625g] and COBRAProtein25 [YALI1B20527g] and COBRAProtein24 [YALI1A08781g] and COBRAProtein30 [YALI1F34675g] and COBRAProtein27 [YALI1C25352g] and COBRAProtein26 [YALI1B20835g] and COBRAProtein28 [YALI1E18269g]